A KEGG organism pathway
Organism: Gordonia terrae (Prokaryotes > Bacteria > Actinomycetota > Gordonia)
Genes are placed on KEGG's reference pathway by orthology. The organism may not use every step.

[Reaction sequence 1]
Step 1: Sulfate => Adenylyl sulfate. ATP + Sulfate <=> Diphosphate + Adenylyl sulfate (R00529, EC 2.7.7.4). Catalysed by bifunctional enzyme CysN/CysC: BCM27_05180, BCM27_08240; sulfate adenylyltransferase subunit 1: BCM27_16230; sulfate adenylyltransferase subunit 2: BCM27_05175, BCM27_08235, BCM27_16225.
Step 2: Adenylyl sulfate => 3'-Phosphoadenylyl sulfate. ATP + Adenylyl sulfate <=> ADP + 3'-Phosphoadenylyl sulfate (R00509, EC 2.7.1.25). Catalysed by bifunctional enzyme CysN/CysC: BCM27_05180, BCM27_08240.
Step 3: 3'-Phosphoadenylyl sulfate => Sulfite. Thioredoxin + 3'-Phosphoadenylyl sulfate <=> Thioredoxin disulfide + Sulfite + Adenosine 3',5'-bisphosphate (R02021, EC 1.8.4.8). Catalysed by phosphoadenosine phosphosulfate reductase: BCM27_16220.
Step 4: Sulfite => Hydrogen sulfide. Hydrogen sulfide + 3 NADP+ + 3 H2O <=> Sulfite + 3 NADPH + 3 H+ (R00858, EC 1.8.1.2). Catalysed by sulfite reductase (NADPH) flavoprotein alpha-component: BCM27_07505, BCM27_09955. Alternatively: Hydrogen sulfide + 6 Oxidized ferredoxin + 3 H2O <=> Sulfite + 6 Reduced ferredoxin + 6 H+ (R00859, EC 1.8.7.1). Catalysed by sulfite reductase (ferredoxin): BCM27_16215.

[Further reactions]
Hydrogen sulfide => L-Cysteine. O-Acetyl-L-serine + Hydrogen sulfide <=> L-Cysteine + Acetate (R00897, EC 2.5.1.47). Catalysed by cysteine synthase: BCM27_05710.

Name of this pathway: Sulfur cycle - Gordonia terrae
KEGG pathway gta01320
Class: Pathway map

[Modules complete in this genome]
Assimilatory sulfate reduction, sulfate => H2S (M00176)
